One subsystem of KBase model GCF_001043175.1, a genome-scale metabolic model of Marinobacter psychrophilus: 7 reactions and 5 genes.
The model file names no subsystems; reactions are grouped by the subsystem or pathway that their identifiers have in BiGG, VMH, KEGG or MetaCyc, so a group may be only a fragment of its pathway.

1. Undecaprenyl-diphosphate phosphohydrolase, EC 3.6.1.27
   H2O + Bactoprenyl diphosphate -> Phosphate + 2 H+ + Undecaprenylphosphate  (cytosol)
   Genes: ABA45_RS17000

2. UDPMurAc(oyl-L-Ala-D-gamma-Glu-L-Lys-D-Ala-D-Ala):undecaprenyl-phosphate phospho-N-acetylmuramoyl-pentapeptide-transferase, EC 2.7.8.13
   Undecaprenylphosphate + UDPMurAc(oyl-L-Ala-D-gamma-Glu-L-Lys-D-Ala-D-Ala) <-> UMP + MurAc(oyl-L-Ala-D-gamma-Glu-L-Lys-D-Ala-D-Ala)-diphospho- undecaprenol  (cytosol)
   Genes: ABA45_RS04040

3. UDP-N-acetylmuramoyl-L-alanyl-gamma-D-glutamyl-meso-2,6-diaminopimeloyl-D-alanyl-D-alanine:undecaprenyl-phosphate phospho-N-acetylmuramoyl-pentapeptide-transferase, EC 2.7.8.13
   Undecaprenylphosphate + UDP-N-acetylmuramoyl-L-alanyl-D-glutamyl-6-carboxy-L-lysyl-D-alanyl- D-alanine <-> UMP + Undecaprenyl-diphospho-N-acetylmuramoyl-L-alanyl-D-glutamyl-meso-2-6-diaminopimeloyl-D-alanyl-D-alanine  (cytosol)
   Genes: ABA45_RS04040

4. UDP-N-acetyl-D-glucosamine:undecaprenyl-diphospho-N-acetylmuramoyl-L-alanyl-gamma-D-glutamyl-meso-2,6-diaminopimeloyl-D-alanyl-D-alanine 4-beta-N-acetylglucosaminlytransferase, EC 2.4.1.227
   UDP-N-acetylglucosamine + Undecaprenyl-diphospho-N-acetylmuramoyl-L-alanyl-D-glutamyl-meso-2-6-diaminopimeloyl-D-alanyl-D-alanine <-> UDP + Undecaprenyl-diphospho-N-acetylmuramoyl--N-acetylglucosamine-L-ala-D-glu-meso-2-6-diaminopimeloyl-D-ala-D-ala  (cytosol)
   Genes: ABA45_RS04055

5. Undecaprenyl-diphospho-N-acetylmuramoyl-(N-acetylglucosamine)-, EC 6.3.1.2
   ATP + NH3 + Undecaprenyl-diphospho-N-acetylmuramoyl--N-acetylglucosamine-L-ala-D-glu-meso-2-6-diaminopimeloyl-D-ala-D-ala -> ADP + Phosphate + H+ + Undecaprenyl-diphospho-N-acetylmuramoyl-(N-acetylglucosamine)-L-alanyl-D-glutaminyl-meso-2,6-diaminopimeloyl-D-alanyl-D-alanine  (cytosol)
   Genes: ABA45_RS03375 and ABA45_RS15375

6. UDP-N-acetyl-D-glucosamine:N-acetyl-alpha-D-muramyl(oyl-L-Ala-gamma-D-Glu-L-Lys-D-Ala-D-Ala)-diphosphoundecaprenol 4-beta-N-acetylglucosaminlytransferase, EC 2.4.1.227
   UDP-N-acetylglucosamine + MurAc(oyl-L-Ala-D-gamma-Glu-L-Lys-D-Ala-D-Ala)-diphospho- undecaprenol <-> UDP + Undecaprenyl-diphospho-N-acetylmuramoyl-(N-acetylglucosamine)-L-alanyl-gamma-D-glutamyl-L-lysyl-D-alanyl-D-alanine  (cytosol)
   Genes: ABA45_RS04055

7. Undecaprenyl-diphospho-N-acetylmuramoyl-(N-acetylglucosamine)-L-alanyl-gamma-D-glutamyl-L-lysyl-D-alanyl-D-alanine:ammonia ligase (ADP-forming), EC 6.3.5.-
   ATP + NH3 + Undecaprenyl-diphospho-N-acetylmuramoyl-(N-acetylglucosamine)-L-alanyl-gamma-D-glutamyl-L-lysyl-D-alanyl-D-alanine -> ADP + Phosphate + H+ + Undecaprenyl-diphospho-N-acetylmuramoyl-(N-acetylglucosamine)-L-alanyl-D-isoglutaminyl-L-lysyl-D-alanyl-D-alanine  (cytosol)
   Genes: ABA45_RS03375 and ABA45_RS15375

Genes: ABA45_RS04055, ABA45_RS04040, ABA45_RS03375, ABA45_RS15375, ABA45_RS17000

Subsystem: Peptidoglycan biosynthesis